blankName (bioengtaltech/eciYali5-GEM): Transport, mitochondrion
Organism: Yarrowia lipolytica CLIB122
157 reactions.

1. ADP/ATP transporter (1110)
   ADP [cytoplasm] + ATP [mitochondrion] → ATP [cytoplasm] + ADP [mitochondrion]

2. ADP/ATP transporter (reversible) (1110_REV)
   ATP [cytoplasm] + ADP [mitochondrion] → ADP [cytoplasm] + ATP [mitochondrion]

3. carnithine-acetylcarnithine carrier (1120)
   O-acetylcarnitine [cytoplasm] + (R)-carnitine [mitochondrion] → (R)-carnitine [cytoplasm] + O-acetylcarnitine [mitochondrion]

4. coenzyme A transport (1129)
   CoA [cytoplasm] → CoA [mitochondrion]

5. fadH2 transport (1151)
   FADH2 [mitochondrion] → FADH2 [cytoplasm]

6. iron (II) transport (1179)
   iron [cytoplasm] → iron [mitochondrion]

7. NAD transport (1229)
   NAD [cytoplasm] → NAD [mitochondrion]

8. NAD transport (1230)
   dAMP [mitochondrion] + NAD [cytoplasm] → NAD [mitochondrion] + dAMP [cytoplasm]

9. NAD transport (1231)
   NAD [cytoplasm] + AMP [mitochondrion] → NAD [mitochondrion] + AMP [cytoplasm]

10. NAD transport (1232)
   dGMP [mitochondrion] + NAD [cytoplasm] → NAD [mitochondrion] + dGMP [cytoplasm]

11. succinate transport (1264)
   succinate [cytoplasm] + phosphate [mitochondrion] → phosphate [cytoplasm] + succinate [mitochondrion]

12. succinate-fumarate transport (1265)
   fumarate [mitochondrion] + succinate [cytoplasm] → fumarate [cytoplasm] + succinate [mitochondrion]

13. thiamine diphosphate transport (1269)
   TDP [cytoplasm] → TDP [mitochondrion]

14. asparagine transport (1658)
   L-asparagine [cytoplasm] → L-asparagine [mitochondrion]

15. CO2 transport (1696)
   CO2 [cytoplasm] → CO2 [mitochondrion]

16. CO2 transport (reversible) (1696_REV)
   CO2 [mitochondrion] → CO2 [cytoplasm]

17. formate transport (1794)
   formate [mitochondrion] → formate [cytoplasm]

18. glycine transport (1811)
   L-glycine [cytoplasm] → L-glycine [mitochondrion]

19. guanosine transport (1822)
   guanosine [cytoplasm] → guanosine [mitochondrion]

20. L-histidine transport, mitochondrial (1837)
   L-histidine [cytoplasm] → L-histidine [mitochondrion]

21. L-alanine transport (1874)
   L-alanine [mitochondrion] → L-alanine [cytoplasm]

22. L-carnitine transport (1882)
   (R)-carnitine [mitochondrion] → (R)-carnitine [cytoplasm]

23. L-isoleucine transport (1898)
   L-isoleucine [mitochondrion] → L-isoleucine [cytoplasm]

24. lysine transport (1919)
   L-lysine [cytoplasm] → L-lysine [mitochondrion]

25. methionine transport (1935)
   L-methionine [mitochondrion] → L-methionine [cytoplasm]

26. NH3 transport (1965)
   ammonium [cytoplasm] → ammonium [mitochondrion]

27. NH3 transport (reversible) (1965_REV)
   ammonium [mitochondrion] → ammonium [cytoplasm]

28. O-acetylcarnintine transport into mitochondria (1976)
   O-acetylcarnitine [cytoplasm] → O-acetylcarnitine [mitochondrion]

29. O2 transport (1978)
   oxygen [cytoplasm] → oxygen [mitochondrion]

30. O2 transport (reversible) (1978_REV)
   oxygen [mitochondrion] → oxygen [cytoplasm]

31. phenylalanine transport (2004)
   L-phenylalanine [cytoplasm] → L-phenylalanine [mitochondrion]

32. pyrophosphate transport (2032)
   diphosphate [cytoplasm] → diphosphate [mitochondrion]

33. pyrophosphate transport (reversible) (2032_REV)
   diphosphate [mitochondrion] → diphosphate [cytoplasm]

34. riboflavin transport (2039)
   riboflavin [cytoplasm] → riboflavin [mitochondrion]

35. serine transport (2045)
   L-serine [cytoplasm] → L-serine [mitochondrion]

36. threonine transport (2072)
   L-threonine [cytoplasm] → L-threonine [mitochondrion]

37. tryptophan transport (2082)
   L-tryptophan [cytoplasm] → L-tryptophan [mitochondrion]

38. tyrosine transport (2086)
   L-tyrosine [cytoplasm] → L-tyrosine [mitochondrion]

39. water diffusion (2096)
   H2O [cytoplasm] → H2O [mitochondrion]

40. water diffusion (reversible) (2096_REV)
   H2O [mitochondrion] → H2O [cytoplasm]

41. Leucine transport (yli0030)
   L-leucine [mitochondrion] → L-leucine [cytoplasm]

42. 2-oxoadipate and 2-oxoglutarate transport (1099)
   (S)-malate [cytoplasm] + 2-oxoadipic acid [mitochondrion] → 2-oxoadipic acid [cytoplasm] + (S)-malate [mitochondrion]

43. 2-oxoadipate and 2-oxoglutarate transport (reversible) (1099_REV)
   2-oxoadipic acid [cytoplasm] + (S)-malate [mitochondrion] → (S)-malate [cytoplasm] + 2-oxoadipic acid [mitochondrion]

44. citrate transport (reversible) (1126_REV)
   citrate [mitochondrion] + (S)-malate [cytoplasm] → citrate [cytoplasm] + (S)-malate [mitochondrion]

45. AKG transporter, mitochonrial (reversible) (1112_REV)
   2-oxoglutarate [mitochondrion] + citrate [cytoplasm] → citrate [mitochondrion] + 2-oxoglutarate [cytoplasm]

46. AKG transporter, mitochonrial (1112)
   citrate [mitochondrion] + 2-oxoglutarate [cytoplasm] → 2-oxoglutarate [mitochondrion] + citrate [cytoplasm]

47. oxoglutarate/malate exchange (2132)
   2-oxoglutarate [mitochondrion] + (S)-malate [cytoplasm] → 2-oxoglutarate [cytoplasm] + (S)-malate [mitochondrion]

48. citrate transport (1126)
   citrate [cytoplasm] + (S)-malate [mitochondrion] → citrate [mitochondrion] + (S)-malate [cytoplasm]

49. citrate transport (reversible) (1127_REV)
   phosphoenolpyruvate [cytoplasm] + citrate [mitochondrion] → citrate [cytoplasm] + phosphoenolpyruvate [mitochondrion]

50. citrate transport (1127)
   citrate [cytoplasm] + phosphoenolpyruvate [mitochondrion] → phosphoenolpyruvate [cytoplasm] + citrate [mitochondrion]

51. citrate transport (reversible) (1128_REV)
   citrate [mitochondrion] + isocitrate [cytoplasm] → isocitrate [mitochondrion] + citrate [cytoplasm]

52. citrate transport (1128)
   isocitrate [mitochondrion] + citrate [cytoplasm] → citrate [mitochondrion] + isocitrate [cytoplasm]

53. malate transport (1226)
   (S)-malate [cytoplasm] + phosphate [mitochondrion] → phosphate [cytoplasm] + (S)-malate [mitochondrion]

54. 3-hexaprenyl-4,5-dihydroxybenzoate transport (1100)
   3-hexaprenyl-4,5-dihydroxybenzoic acid [cytoplasm] → 3-hexaprenyl-4,5-dihydroxybenzoic acid [mitochondrion]

55. 3-hexaprenyl-4,5-dihydroxybenzoate transport (reversible) (1100_REV)
   3-hexaprenyl-4,5-dihydroxybenzoic acid [mitochondrion] → 3-hexaprenyl-4,5-dihydroxybenzoic acid [cytoplasm]

56. aspartate transport (1117)
   H+_p+1 [cytoplasm] + L-aspartate [cytoplasm] → H+_p+1 [mitochondrion] + L-aspartate [mitochondrion]

57. aspartate transport (reversible) (1117_REV)
   H+_p+1 [mitochondrion] + L-aspartate [mitochondrion] → H+_p+1 [cytoplasm] + L-aspartate [cytoplasm]

58. CTP transport (1130)
   H+_p+1 [cytoplasm] + CMP [mitochondrion] + CTP [cytoplasm] → CTP [mitochondrion] + H+_p+1 [mitochondrion] + CMP [cytoplasm]

59. CTP/CMP antiport (1131)
   2 H+_p+1 [cytoplasm] + CMP [mitochondrion] + CTP [cytoplasm] → CTP [mitochondrion] + 2 H+_p+1 [mitochondrion] + CMP [cytoplasm]

60. D-lactate transport (1137)
   (R)-lactate [cytoplasm] + H+_p+1 [cytoplasm] → (R)-lactate [mitochondrion] + H+_p+1 [mitochondrion]

61. D-lactate/pyruvate antiport (reversible) (1138_REV)
   pyruvate [cytoplasm] + (R)-lactate [mitochondrion] → (R)-lactate [cytoplasm] + pyruvate [mitochondrion]

62. D-lactate/pyruvate antiport (1138)
   (R)-lactate [cytoplasm] + pyruvate [mitochondrion] → pyruvate [cytoplasm] + (R)-lactate [mitochondrion]

63. pyruvate transport (2034)
   pyruvate [cytoplasm] + H+_p+1 [cytoplasm] → pyruvate [mitochondrion] + H+_p+1 [mitochondrion]

64. GTP/GDP translocase (1175)
   H+_p+1 [cytoplasm] + GDP [mitochondrion] + GTP [cytoplasm] → GTP [mitochondrion] + GDP [cytoplasm] + H+_p+1 [mitochondrion]

65. L-glutamate transport (1194)
   H+_p+1 [cytoplasm] + L-glutamate [cytoplasm] → H+_p+1 [mitochondrion] + L-glutamate [mitochondrion]

66. ornithine transport (1237)
   H+_p+1 [cytoplasm] + ornithine [mitochondrion] → H+_p+1 [mitochondrion] + ornithine [cytoplasm]

67. oxaloacetate transport (1239)
   H+_p+1 [cytoplasm] + oxaloacetate [cytoplasm] → H+_p+1 [mitochondrion] + oxaloacetate [mitochondrion]

68. phosphate transport (1245)
   H+_p+1 [cytoplasm] + phosphate [cytoplasm] → H+_p+1 [mitochondrion] + phosphate [mitochondrion]

69. UTP transport (1275)
   H+_p+1 [cytoplasm] + UMP [mitochondrion] + UTP [cytoplasm] + FMN [mitochondrion] → UTP [mitochondrion] + UMP [cytoplasm] + H+_p+1 [mitochondrion] + FMN [cytoplasm]

70. UTP/UMP antiport (1276)
   2 H+_p+1 [cytoplasm] + UMP [mitochondrion] + UTP [cytoplasm] → UTP [mitochondrion] + UMP [cytoplasm] + 2 H+_p+1 [mitochondrion]

71. arginine transport (1657)
   H+_p+1 [cytoplasm] + L-arginine [cytoplasm] → H+_p+1 [mitochondrion] + L-arginine [mitochondrion]

72. proton leak (2129)
   H+_p+1 [cytoplasm] → H+_p+1 [mitochondrion]

73. aspartate-glutamate transporter (1118)
   L-aspartate [mitochondrion] + L-glutamate [cytoplasm] → L-aspartate [cytoplasm] + L-glutamate [mitochondrion]

74. isopentenyl diphosphate transport (1182)
   isopentenyl diphosphate [cytoplasm] → isopentenyl diphosphate [mitochondrion]

75. isopentenyl diphosphate transport (reversible) (1182_REV)
   isopentenyl diphosphate [mitochondrion] → isopentenyl diphosphate [cytoplasm]

76. L-lactate transport (1206)
   (S)-lactate [cytoplasm] → (S)-lactate [mitochondrion]

77. L-lactate transport (reversible) (1206_REV)
   (S)-lactate [mitochondrion] → (S)-lactate [cytoplasm]

78. pentaprenyl diphosphate transport (1242)
   pentaprenyl diphosphate [cytoplasm] → pentaprenyl diphosphate [mitochondrion]

79. pentaprenyl diphosphate transport (reversible) (1242_REV)
   pentaprenyl diphosphate [mitochondrion] → pentaprenyl diphosphate [cytoplasm]

80. S-adenosyl-L-methionine transport (1256)
   S-adenosyl-L-methionine [cytoplasm] → S-adenosyl-L-methionine [mitochondrion]

81. S-adenosyl-L-methionine transport (reversible) (1256_REV)
   S-adenosyl-L-methionine [mitochondrion] → S-adenosyl-L-methionine [cytoplasm]

82. 2-dehydro-3-deoxy-D-arabino-heptonate7-phohsphate transport (1567)
   7-phospho-2-dehydro-3-deoxy-D-arabino-heptonic acid [cytoplasm] → 7-phospho-2-dehydro-3-deoxy-D-arabino-heptonic acid [mitochondrion]

83. 2-dehydro-3-deoxy-D-arabino-heptonate7-phohsphate transport (reversible) (1567_REV)
   7-phospho-2-dehydro-3-deoxy-D-arabino-heptonic acid [mitochondrion] → 7-phospho-2-dehydro-3-deoxy-D-arabino-heptonic acid [cytoplasm]

84. 2-dehydropantoate transport (1568)
   2-dehydropantoate [cytoplasm] → 2-dehydropantoate [mitochondrion]

85. 2-dehydropantoate transport (reversible) (1568_REV)
   2-dehydropantoate [mitochondrion] → 2-dehydropantoate [cytoplasm]

86. 2-isopropylmalate transport (1574)
   2-isopropylmalate [cytoplasm] → 2-isopropylmalate [mitochondrion]

87. 2-isopropylmalate transport (reversible) (1574_REV)
   2-isopropylmalate [mitochondrion] → 2-isopropylmalate [cytoplasm]

88. 2-oxobutanoate transporter (1585)
   2-oxobutanoate [cytoplasm] → 2-oxobutanoate [mitochondrion]

89. 2-oxobutanoate transporter (reversible) (1585_REV)
   2-oxobutanoate [mitochondrion] → 2-oxobutanoate [cytoplasm]

90. 3-carboxy-4-methyl-2-oxopentanoate transport (1595)
   (2S)-2-isopropyl-3-oxosuccinate [cytoplasm] → (2S)-2-isopropyl-3-oxosuccinate [mitochondrion]

91. 3-carboxy-4-methyl-2-oxopentanoate transport (reversible) (1595_REV)
   (2S)-2-isopropyl-3-oxosuccinate [mitochondrion] → (2S)-2-isopropyl-3-oxosuccinate [cytoplasm]

92. 3-methyl-2-oxopentanoate transport (1596)
   (S)-3-methyl-2-oxopentanoate [cytoplasm] → (S)-3-methyl-2-oxopentanoate [mitochondrion]

93. 3-methyl-2-oxopentanoate transport (reversible) (1596_REV)
   (S)-3-methyl-2-oxopentanoate [mitochondrion] → (S)-3-methyl-2-oxopentanoate [cytoplasm]

94. 3-octaprenyl-4-hydroxybenzoate transport (1601)
   3-hexaprenyl-4-hydroxybenzoic acid [cytoplasm] → 3-hexaprenyl-4-hydroxybenzoic acid [mitochondrion]

95. 3-octaprenyl-4-hydroxybenzoate transport (reversible) (1601_REV)
   3-hexaprenyl-4-hydroxybenzoic acid [mitochondrion] → 3-hexaprenyl-4-hydroxybenzoic acid [cytoplasm]

96. 4-aminobenzoate transport (1606)
   4-aminobenzoate [cytoplasm] → 4-aminobenzoate [mitochondrion]

97. 4-aminobenzoate transport (reversible) (1606_REV)
   4-aminobenzoate [mitochondrion] → 4-aminobenzoate [cytoplasm]

98. 4-aminobutanal transport (1607)
   4-aminobutanal [cytoplasm] → 4-aminobutanal [mitochondrion]

99. 4-aminobutanal transport (reversible) (1607_REV)
   4-aminobutanal [mitochondrion] → 4-aminobutanal [cytoplasm]

100. 4-aminobutyrate transport (1608)
   gamma-aminobutyrate [cytoplasm] → gamma-aminobutyrate [mitochondrion]

101. 4-aminobutyrate transport (reversible) (1608_REV)
   gamma-aminobutyrate [mitochondrion] → gamma-aminobutyrate [cytoplasm]

102. 4-hydroxy-2-oxoglutarate transport (1609)
   4-hydroxy-2-oxoglutarate [cytoplasm] → 4-hydroxy-2-oxoglutarate [mitochondrion]

103. 4-hydroxy-2-oxoglutarate transport (reversible) (1609_REV)
   4-hydroxy-2-oxoglutarate [mitochondrion] → 4-hydroxy-2-oxoglutarate [cytoplasm]

104. 4-hydroxybenzoate transport (1611)
   4-hydroxybenzoate [cytoplasm] → 4-hydroxybenzoate [mitochondrion]

105. 4-hydroxybenzoate transport (reversible) (1611_REV)
   4-hydroxybenzoate [mitochondrion] → 4-hydroxybenzoate [cytoplasm]

106. 5-aminolevulinate transport (1622)
   5-aminolevulinate [cytoplasm] → 5-aminolevulinate [mitochondrion]

107. 5-aminolevulinate transport (reversible) (1622_REV)
   5-aminolevulinate [mitochondrion] → 5-aminolevulinate [cytoplasm]

108. acetaldehyde transport (1632)
   acetaldehyde [mitochondrion] → acetaldehyde [cytoplasm]

109. acetaldehyde transport (reversible) (1632_REV)
   acetaldehyde [cytoplasm] → acetaldehyde [mitochondrion]

110. adenine transport (1640)
   adenine [cytoplasm] → adenine [mitochondrion]

111. adenine transport (reversible) (1640_REV)
   adenine [mitochondrion] → adenine [cytoplasm]

112. adenosine 3',5'-bisphosphate transport (1642)
   adenosine 3',5'-bismonophosphate [cytoplasm] → adenosine 3',5'-bismonophosphate [mitochondrion]

113. adenosine 3',5'-bisphosphate transport (reversible) (1642_REV)
   adenosine 3',5'-bismonophosphate [mitochondrion] → adenosine 3',5'-bismonophosphate [cytoplasm]

114. D-erythrose 4-phosphate transport (1708)
   D-erythrose 4-phosphate [cytoplasm] → D-erythrose 4-phosphate [mitochondrion]

115. D-erythrose 4-phosphate transport (reversible) (1708_REV)
   D-erythrose 4-phosphate [mitochondrion] → D-erythrose 4-phosphate [cytoplasm]

116. dhnpt transport (1738)
   7,8-dihydroneopterin [cytoplasm] → 7,8-dihydroneopterin [mitochondrion]

117. dhnpt transport (reversible) (1738_REV)
   7,8-dihydroneopterin [mitochondrion] → 7,8-dihydroneopterin [cytoplasm]

118. dihydrofolate transport (1743)
   dihydrofolic acid [cytoplasm] → dihydrofolic acid [mitochondrion]

119. dihydrofolate transport (reversible) (1743_REV)
   dihydrofolic acid [mitochondrion] → dihydrofolic acid [cytoplasm]

120. dihydropteroate transport (1745)
   7,8-dihydropteroate [cytoplasm] → 7,8-dihydropteroate [mitochondrion]

121. dihydropteroate transport (reversible) (1745_REV)
   7,8-dihydropteroate [mitochondrion] → 7,8-dihydropteroate [cytoplasm]

122. dihydroxyacetone phosphate transport (1746)
   dihydroxyacetone phosphate [mitochondrion] → dihydroxyacetone phosphate [cytoplasm]

123. dihydroxyacetone phosphate transport (reversible) (1746_REV)
   dihydroxyacetone phosphate [cytoplasm] → dihydroxyacetone phosphate [mitochondrion]

124. ethanol transport, mitochondrial (1763)
   ethanol [cytoplasm] → ethanol [mitochondrion]

125. ethanol transport, mitochondrial (reversible) (1763_REV)
   ethanol [mitochondrion] → ethanol [cytoplasm]

126. farnesyl diphosphate transport (1766)
   farnesyl diphosphate [cytoplasm] → farnesyl diphosphate [mitochondrion]

127. farnesyl diphosphate transport (reversible) (1766_REV)
   farnesyl diphosphate [mitochondrion] → farnesyl diphosphate [cytoplasm]

128. glycerol-3-phosphate shuttle (1809)
   glycerol 3-phosphate [cytoplasm] → glycerol 3-phosphate [mitochondrion]

129. glycerol-3-phosphate shuttle (reversible) (1809_REV)
   glycerol 3-phosphate [mitochondrion] → glycerol 3-phosphate [cytoplasm]

130. glycoaldehyde transport (1812)
   glycolaldehyde [cytoplasm] → glycolaldehyde [mitochondrion]

131. glycoaldehyde transport (reversible) (1812_REV)
   glycolaldehyde [mitochondrion] → glycolaldehyde [cytoplasm]

132. guanine transport (1819)
   guanine [cytoplasm] → guanine [mitochondrion]

133. guanine transport (reversible) (1819_REV)
   guanine [mitochondrion] → guanine [cytoplasm]

134. hydroxymethylglutaryl-CoA transport (1840)
   3-hydroxy-3-methylglutaryl-CoA [cytoplasm] → 3-hydroxy-3-methylglutaryl-CoA [mitochondrion]

135. hydroxymethylglutaryl-CoA transport (reversible) (1840_REV)
   3-hydroxy-3-methylglutaryl-CoA [mitochondrion] → 3-hydroxy-3-methylglutaryl-CoA [cytoplasm]

136. indole-3-acetate transport (1846)
   indole-3-acetate [cytoplasm] → indole-3-acetate [mitochondrion]

137. indole-3-acetate transport (reversible) (1846_REV)
   indole-3-acetate [mitochondrion] → indole-3-acetate [cytoplasm]

138. isoamyl alcohol transport (1864)
   isoamylol [cytoplasm] → isoamylol [mitochondrion]

139. isoamyl alcohol transport (reversible) (1864_REV)
   isoamylol [mitochondrion] → isoamylol [cytoplasm]

140. L-erythro-4-hydroxyglutamate transport (1884)
   erythro-4-hydroxy-L-glutamic acid [cytoplasm] → erythro-4-hydroxy-L-glutamic acid [mitochondrion]

141. L-erythro-4-hydroxyglutamate transport (reversible) (1884_REV)
   erythro-4-hydroxy-L-glutamic acid [mitochondrion] → erythro-4-hydroxy-L-glutamic acid [cytoplasm]

142. L-proline transport (1905)
   L-proline [cytoplasm] → L-proline [mitochondrion]

143. L-proline transport (reversible) (1905_REV)
   L-proline [mitochondrion] → L-proline [cytoplasm]

144. panthetheine 4'-phosphate transport (1996)
   pantetheine 4'-phosphate [cytoplasm] → pantetheine 4'-phosphate [mitochondrion]

145. panthetheine 4'-phosphate transport (reversible) (1996_REV)
   pantetheine 4'-phosphate [mitochondrion] → pantetheine 4'-phosphate [cytoplasm]

146. protoporphyrinogen IX transport (2022)
   protoporphyrinogen [cytoplasm] → protoporphyrinogen [mitochondrion]

147. protoporphyrinogen IX transport (reversible) (2022_REV)
   protoporphyrinogen [mitochondrion] → protoporphyrinogen [cytoplasm]

148. PRPP transport (2023)
   PRPP [cytoplasm] → PRPP [mitochondrion]

149. PRPP transport (reversible) (2023_REV)
   PRPP [mitochondrion] → PRPP [cytoplasm]

150. quinolinate transport (2036)
   quinolinate [cytoplasm] → quinolinate [mitochondrion]

151. quinolinate transport (reversible) (2036_REV)
   quinolinate [mitochondrion] → quinolinate [cytoplasm]

152. S-adenosyl-L-homocysteine transport (2042)
   S-adenosyl-L-homocysteine [cytoplasm] → S-adenosyl-L-homocysteine [mitochondrion]

153. S-adenosyl-L-homocysteine transport (reversible) (2042_REV)
   S-adenosyl-L-homocysteine [mitochondrion] → S-adenosyl-L-homocysteine [cytoplasm]

154. valine transport (2093)
   L-valine [cytoplasm] → L-valine [mitochondrion]

155. valine transport (reversible) (2093_REV)
   L-valine [mitochondrion] → L-valine [cytoplasm]

156. heme a transport (4040)
   heme a [mitochondrion] → heme a [cytoplasm]

157. heme a transport (reversible) (4040_REV)
   heme a [cytoplasm] → heme a [mitochondrion]